Cholesterol metabolism in Homo sapiens
Subsystem of blankName (bsc-life/mteapy), a genome-scale metabolic model of Homo sapiens. It holds 60 reactions and 31 genes.

1. acetyl-CoA:acetoacetyl-CoA C-acetyltransferase (thioester-hydrolysing, carboxymethyl-forming) (MAR01437), EC 2.3.3.10
   acetoacetyl-CoA + acetyl-CoA + H2O -> CoA + H+ + HMG-CoA  (cytosol)
   Genes: HMGCS1
   Evidence: PMID 7913309, 11087424, 11108725, 1358203, 7893153
   Rhea 10188; KEGG R01978; MetaNetX MNXR100660, MNXR107257

2. ATP:(R)-5-diphosphomevalonate carboxy-lyase (adding ATP (MAR01451), EC 4.1.1.33
   (R)-5-diphosphomevalonate + ATP -> ADP + CO2 + isopentenyl-pPP + Pi  (cytosol)
   Genes: MVD
   Evidence: PMID 8626466, 11108725, 12121718, 12520181, 12736493, 12913254, 14972328, 15467276, 17180682, 8626466, 9375384
   Rhea 23732; KEGG R01121; MetaNetX MNXR124221, MNXR97776

3. Dimethylallyl-diphosphate:isopentenyl-diphosphate dimethylallyltranstransferase (MAR01457), EC 2.5.1.1, 2.5.1.10, 2.5.1.29
   dimethylallyl-PP + isopentenyl-pPP -> geranyl-PP + PPi  (cytosol)
   Genes: GGPS1 or FDPS
   Evidence: PMID 10026212, 9741684, 16684881, 11108725, 12121718, 17180682, 7295734, 8119922, 8188698
   Rhea 22408; KEGG R01658; MetaNetX MNXR97512

4. Geranyl-diphosphate:isopentenyl-diphosphate geranyltrans-transferase (MAR01460), EC 2.5.1.1, 2.5.1.10, 2.5.1.29
   geranyl-PP + isopentenyl-pPP -> farnesyl-PP + PPi  (cytosol)
   Genes: GGPS1 or FDPS
   Evidence: PMID 10026212, 9741684, 16684881, 11108725, 12121718, 17180682, 7295734, 8119922, 8188698
   Rhea 19361; KEGG R02003; MetaNetX MNXR99634

5. Farnesyltranstransferase (MAR11408), EC 2.5.1.29
   farnesyl-PP + isopentenyl-pPP -> PPi + 2-Trans,6-Trans,10-Trans-Geranylgeranyl Diphosphate  (cytosol)
   Genes: GGPS1
   Evidence: PMID 17477828, 17477829
   MetaNetX MNXR99650

6. MAR01531, EC 1.14.13.15
   H+ + NADH + O2 + provitamin D3 -> 27alpha-hydroxy-7-dehydrocholesterol + H2O + NAD+  (cytosol)
   Genes: CYP27A1
   Evidence: PMID 11254748, 12581873
   MetaNetX MNXR103635

7. MAR01570, EC 1.3.1.72
   H+ + NADPH + zymosterol -> cholestenol + NADP+  (cytosol)
   Genes: DHCR24
   Evidence: PMID 12162789, 9291139, 9638657
   Rhea 36399; KEGG R07498; MetaNetX MNXR105284

8. (S)-3-hydroxy-3-methylglutaryl-CoA acetoacetate-lyase (acetyl-CoA-forming) (MAR01577), EC 4.1.3.4
   HMG-CoA -> acetoacetate + acetyl-CoA  (mitochondria)
   Genes: HMGCL or HMGCLL1
   Evidence: PMID 8440722, 164460, 8440722
   Rhea 24404; KEGG R01360; MetaNetX MNXR100662, MNXR106950

9. Acetoacetate:CoA ligase (AMP-forming) (MAR01576), EC 6.2.1.16
   acetoacetate + ATP + CoA -> acetoacetyl-CoA + AMP + PPi  (mitochondria)
   Genes: AACS
   Evidence: PMID 4073493
   Rhea 16118, 16117; KEGG R01357; MetaNetX MNXR95136

10. acetyl-CoA:acetyl-CoA C-acetyltransferase (MAR03105), EC 2.3.1.9
   acetoacetyl-CoA + CoA <-> 2 acetyl-CoA  (peroxisome)
   Genes: ACAT2
   Evidence: PMID 10064897, 10806397, 1121274, 11330060, 15733928, 1679347, 16927236, 17236799, 1735445, 1979337, 3194209, 6131897, 6378901, 7911016, 8241273
   Rhea 21039, 21036; KEGG R00238; MetaNetX MNXR95194

11. (R)-Mevalonate:NADP+ oxidoreductase (CoA acylating) (MAR04630), EC 1.1.1.34
   2 H+ + HMG-CoA + 2 NADPH -> (R)-mevalonate + CoA + 2 NADP+  (peroxisome)
   Genes: HMGCR
   Evidence: PMID 10698924, 11108725, 12454262, 3745272, 3883347
   Rhea 15989; KEGG R02082; MetaNetX MNXR107304

12. Mevalonate Kinase (ATP) (MAR01520), EC 2.7.1.36
   (R)-mevalonate + ATP -> ADP + H+ + (R)-5-phosphomevalonate  (peroxisome)
   Genes: MVK
   Evidence: PMID 11111079
   Rhea 17066, 17065; MetaNetX MNXR101495

13. Phosphomevalonate Kinase (MAR01628), EC 2.7.4.2
   ATP + (R)-5-phosphomevalonate -> ADP + (R)-5-diphosphomevalonate  (peroxisome)
   Genes: PMVK
   Evidence: PMID 11111079
   Rhea 16342, 16341; MetaNetX MNXR103043

14. Diphosphomevalonate Decarboxylase (MAR00441), EC 4.1.1.33
   ATP + (R)-5-diphosphomevalonate -> ADP + CO2 + isopentenyl-pPP + Pi  (peroxisome)
   Genes: MVD
   Evidence: PMID 8188698
   MetaNetX MNXR97776

15. Dimethylallyltranstransferase (MAR00285), EC 2.5.1.1
   isopentenyl-pPP + dimethylallyl-PP -> PPi + geranyl-PP  (peroxisome)
   Genes: FDPS
   Evidence: PMID 8188698
   MetaNetX MNXR97512

16. Geranyltranstransferase (MAR01397), EC 2.5.1.10
   isopentenyl-pPP + geranyl-PP -> PPi + farnesyl-PP  (peroxisome)
   Genes: FDPS
   Evidence: PMID 8188698
   MetaNetX MNXR99634

17. Isopentenyl-Diphosphate D-Isomerase (MAR01468), EC 5.3.3.2
   isopentenyl-pPP <-> dimethylallyl-PP  (peroxisome)
   Genes: IDI1 or IDI2
   Evidence: PMID 11111079
   MetaNetX MNXR100796

18. Hydroxymethylglutaryl Coenzyme A Reductase (Ir) (MAR01446), EC 1.1.1.88
   2 H+ + 2 NADPH + HMG-CoA -> CoA + 2 NADP+ + (R)-mevalonate  (endoplasmic reticulum)
   Genes: HMGCR
   Evidence: PMID 2991281
   MetaNetX MNXR100659

19. Hydroxymethylglutaryl Coenzyme A Lyase (MAR01449), EC 4.1.3.4
   HMG-CoA -> acetyl-CoA + acetoacetate  (peroxisome)
   Genes: HMGCL
   Evidence: PMID 11111079
   MetaNetX MNXR100662

20. Cytochrome P450 Lanosterol 14-Alpha-Demethylase (NADP) (MAR01497), EC 1.14.14.1
   2 H+ + lanosterol + 3 NADPH + 3 O2 -> 4,4-dimethyl-5alpha-cholesta-8,14,24-trien-3beta-ol + formate + 4 H2O + 3 NADP+  (cytosol)
   Genes: CYP4F8
   Evidence: PMID 10405341
   MetaNetX MNXR101115

21. Lathosterol Oxidase (MAR01510), EC 1.3.3.2
   H+ + NADPH + O2 + lathosterol -> 2 H2O + NADP+ + provitamin D3  (endoplasmic reticulum)
   Genes: SC5D or CYP7A1
   Evidence: PMID 10344195
   MetaNetX MNXR101245

22. 7-Dehydrocholesterol Reductase (MAR00228), EC 1.3.1.21
   H+ + NADPH + provitamin D3 -> cholesterol + NADP+  (endoplasmic reticulum)
   Genes: DHCR7
   Evidence: PMID 15670717
   MetaNetX MNXR97384

23. Cholesterol Monooxygenase (MAR01578)
   cholesterol + H+ + NADPH + O2 <-> H2O + NADP+ + 20-hydroxycholesterol  (mitochondria)
   Evidence: PMID 1525048
   MetaNetX MNXR102300

24. Squalene Synthase (MAR01715), EC 2.5.1.21
   H+ + NADPH + 2 farnesyl-PP -> NADP+ + 2 PPi + squalene  (endoplasmic reticulum)
   Genes: FDFT1
   Evidence: PMID 1318747
   MetaNetX MNXR104529

25. Squalene Epoxidase, Endoplasmic Reticular (NADP) (MAR01714), EC 1.14.99.7
   H+ + NADPH + O2 + squalene -> H2O + NADP+ + squalene 2,3-oxide  (endoplasmic reticulum)
   Genes: SQLE
   Evidence: PMID 1964954
   MetaNetX MNXR104447

26. Lanosterol Synthase (MAR01498), EC 5.4.99.7
   squalene 2,3-oxide -> lanosterol  (endoplasmic reticulum)
   Genes: LSS
   Evidence: PMID 17925399, 17925400, 18830876, 18830877
   MetaNetX MNXR101117

27. Lanosterol, NADPH:Oxygen Oxidoreductase (14-Methyl Cleaving) (MAR02200), EC 1.14.13.70
   2 H+ + 3 NADPH + 3 O2 + lanosterol -> formate + 4 H2O + 3 NADP+ + 4,4-dimethyl-5alpha-cholesta-8,14,24-trien-3beta-ol  (endoplasmic reticulum)
   Genes: CYP51A1
   Evidence: PMID 11969204, 7946524
   MetaNetX MNXR101115

28. C-14 Sterol Reductase (MAR00101), EC 1.3.1.70
   H+ + NADPH + 4,4-dimethyl-5alpha-cholesta-8,14,24-trien-3beta-ol -> NADP+ + 14-demethyllanosterol  (endoplasmic reticulum)
   Genes: TM7SF2
   Evidence: PMID 11969204, 16784888, 7946524
   MetaNetX MNXR96383

29. C-4 Sterol Methyl Oxidase (4, 4-Dimethylzymosterol) (MAR00116), EC 4.2.1.17
   3 H+ + 3 NADPH + 3 O2 + 14-demethyllanosterol -> 4 H2O + 3 NADP+ + 4alpha-carboxy-4beta-methyl-5alpha-cholesta-8,24-dien-3beta-ol  (endoplasmic reticulum)
   Genes: MSMO1
   MetaNetX MNXR94990

30. C-3 Sterol Dehydrogenase (4-Methylzymosterol) (MAR00113)
   NADP+ + 4alpha-carboxy-4beta-methyl-5alpha-cholesta-8,24-dien-3beta-ol -> CO2 + H+ + NADPH + 3-keto-4-methylzymosterol  (endoplasmic reticulum)
   Genes: NSDHL
   Evidence: PMID 10710235, 14506130
   MetaNetX MNXR95038

31. C-4 Methyl Sterol Oxidase (MAR00117)
   NADP+ + O2 + 3-keto-4-methylzymosterol -> CO2 + H+ + NADPH + Zymosterol Intermediate 2  (endoplasmic reticulum)
   Genes: NSDHL
   MetaNetX MNXR96419

32. C-3 Sterol Keto Reductase (Zymosterol) (MAR00115), EC 4.2.1.17
   H+ + NADPH + Zymosterol Intermediate 2 -> NADP+ + zymosterol  (endoplasmic reticulum)
   Genes: HSD17B4
   Evidence: PMID 12829805
   MetaNetX MNXR96413

33. 3-Beta-Hydroxysteroid-Delta (8), Delta (7)-Isomerase (MAR00443), EC 5.3.3.5
   zymosterol -> 5alpha-cholesta-7,24-dien-3beta-ol  (endoplasmic reticulum)
   Genes: EBP
   Evidence: PMID 10391219
   MetaNetX MNXR96689

34. Lathosterol Oxidase (MAR01508), EC 1.3.3.2
   H+ + NADPH + O2 + 5alpha-cholesta-7,24-dien-3beta-ol -> 2 H2O + NADP+ + 7-dehydrodesmosterol  (endoplasmic reticulum)
   Genes: SC5D
   Evidence: PMID 10344195
   MetaNetX MNXR101244

35. 7-Dehydrocholesterol Reductase (MAR00227), EC 1.3.1.21
   H+ + NADPH + 7-dehydrodesmosterol -> NADP+ + desmosterol  (endoplasmic reticulum)
   Genes: DHCR7
   Evidence: PMID 9465114
   MetaNetX MNXR97383

36. 24-Dehydrocholesterol Reductase [Precursor] (MAR00222), EC 2.3.1.42
   FADH2 + desmosterol -> cholesterol + FAD  (endoplasmic reticulum)
   Genes: DHCR24
   Evidence: PMID 17984220, 19520779, 19520780
   MetaNetX MNXR97382

37. Desmosterol Reductase (MAR08218)
   H+ + NADPH + desmosterol -> cholesterol + NADP+  (endoplasmic reticulum)
   Genes: DHCR24
   Evidence: PMID 17015489, 18216769, 6833883, 11229876

38. Lanosterol D24-Reductase (MAR02206), EC 1.3.1.72
   NADP+ + lathosterol <-> H+ + NADPH + 5alpha-cholesta-7,24-dien-3beta-ol  (endoplasmic reticulum)
   Genes: DHCR24
   Evidence: PMID 7946524
   MetaNetX MNXR96690

39. Delta24-Sterol Reductase (MAR02337), EC 1.3.1.72
   H+ + NADPH + zymosterol <-> NADP+ + cholestenol  (endoplasmic reticulum)
   Genes: DHCR24
   Evidence: PMID 12162789, 9291139, 9638657
   MetaNetX MNXR105284

40. 5Alpha-Cholest-7-En-3Beta-Ol Delta7-Delta8-Isomerase (MAR02339), EC 5.3.3.5
   lathosterol <-> cholestenol  (endoplasmic reticulum)
   Genes: EBP
   Evidence: PMID 10391219, 12133002, 4475632, 5810070
   MetaNetX MNXR96687

41. C-4 Methyl Sterol Oxidase (MAR00118)
   NAD+ + O2 + 3-keto-4-methylzymosterol -> CO2 + H+ + NADH + Zymosterol Intermediate 2  (endoplasmic reticulum)
   Genes: MSMO1 or NSDHL
   MetaNetX MNXR96420

42. Hydroxysteroid (17-Beta) Dehydrogenase 7 (MAR02301), EC 1.1.1.270
   3 H+ + NADP+ + 3-keto-4-methylzymosterol <-> NADPH + 4alpha-methylzymosterol  (endoplasmic reticulum)
   Genes: HSD17B7
   Evidence: PMID 10544267, 12732193, 12829805

43. Biosynthesis of Steroids Enzyme Catalyzed (MAR02302)
   2 H2O + 4alpha-methylzymosterol -> CO2 + 6 H+ + zymosterol  (endoplasmic reticulum)
   Evidence: PMID 11108725

44. C-3 Sterol Dehydrogenase (4-Methylzymosterol) (MAR00114)
   NAD+ + 4alpha-carboxy-4beta-methyl-5alpha-cholesta-8,24-dien-3beta-ol -> CO2 + H+ + NADH + 3-keto-4-methylzymosterol  (endoplasmic reticulum)
   Genes: NSDHL
   Evidence: PMID 12829805
   MetaNetX MNXR96410

45. Methylsterol Monooxygenase (MAR02300), EC 1.14.13.72
   H+ + NADPH + 2 O2 + 14-demethyllanosterol -> 2 H2O + NADP+ + 4alpha-carboxy-4beta-methyl-5alpha-cholesta-8,24-dien-3beta-ol  (endoplasmic reticulum)
   Evidence: PMID 14653780, 6299366, 7430141

46. Farnesyl-Diphosphate:Farnesyl-Diphosphate Farnesyltransferase (MAR02026), EC 2.5.1.21
   2 farnesyl-PP -> PPi + presqualene-PP  (endoplasmic reticulum)
   Genes: FDFT1
   Evidence: PMID 11108725, 1527001, 17180682, 7864626, 8509416

47. Presqualene Diphosphate:Farnesyl-Diphosphate Farnesyltransferase (MAR02147), EC 2.5.1.21
   H+ + NADPH + presqualene-PP -> NADP+ + PPi + squalene  (endoplasmic reticulum)
   Genes: FDFT1
   Evidence: PMID 10449533, 1527001, 7864626, 8509416
   Rhea 22233, 22232

48. 7-Dehydrocholesterol Reductase (MAR03061), EC 1.3.1.21
   H+ + NADPH + 7-dehydrodesmosterol <-> NADP+ + desmosterol  (nucleus)
   Genes: DHCR7
   Evidence: PMID 11111101

49. MAR03419, EC 1.1.1.35
   H+ + NADPH + desmosterol <-> NADP+ + cholesterol  (nucleus)
   Evidence: PMID 11111101

50. Delta14-Sterol Reductase (MAR03434), EC 1.3.1.70
   H+ + NADPH + 4,4-Dimethylcholesta-8(9),14-Dien-3Beta-Ol <-> NADP+ + 4,4-dimethyl-5alpha-cholesta-8-en-3-beta-ol  (endoplasmic reticulum)
   Genes: TM7SF2
   Evidence: PMID 11111101
   MetaNetX MNXR103804

51. MAR03536
   3 24,25-dihydrolanosterol + CO2 <-> 2 H2O + 3 4,4-Dimethylcholesta-8(9),14-Dien-3Beta-Ol + 4 One Carbon Unit  (cytosol)
   Evidence: PMID 11111101

52. Delta14-Sterol Reductase (MAR03420), EC 1.3.1.70
   H+ + NADPH + 4,4-Dimethylcholesta-8(9),14-Dien-3Beta-Ol <-> 4,4-dimethyl-5alpha-cholesta-8-en-3-beta-ol + NADP+  (cytosol)
   Genes: TM7SF2
   Evidence: PMID 11111101

53. MAR03598
   CO2 + 3 lanosterol -> 3 4,4-dimethyl-5alpha-cholesta-8,14,24-trien-3beta-ol + 2 H2O + 4 One Carbon Unit  (cytosol)
   Evidence: PMID 11111101

54. Hydrolysis of 1-Gamma-Linolenoyl-Cholesterol, Cholesterol-Ester (18:3, Delta 6, 9, 12) (MAR09942), EC 3.1.1.13
   H2O + 1-Gamma-Linolenoyl-Cholesterol, Cholesterol-Ester (18:3, Delta 6, 9, 12) -> cholesterol + gamma-linolenate + H+  (lysosome)
   Genes: LIPA or CEL
   Evidence: PMID 377822

55. Hydrolysis of 1-Linoleoyl-Cholesterol, Cholesterol-Ester (18:2, Delta 9, 12) (MAR09943), EC 3.1.1.13
   H2O + 1-Linoleoyl-Cholesterol, Cholesterol-Ester (18:2, Delta 9, 12) -> cholesterol + H+ + linoleate  (lysosome)
   Genes: LIPA or CEL
   Evidence: PMID 377822

56. Hydrolysis of 1-Vaccenoyl-Cholesterol, Cholesterol-Ester (18:1, Delta 11) (MAR09944), EC 3.1.1.13
   H2O + 1-Vaccenoyl-Cholesterol, Cholesterol-Ester (18:1, Delta 11) -> cholesterol + cis-vaccenic acid + H+  (lysosome)
   Genes: LIPA or CEL
   Evidence: PMID 377822

57. Hydrolysis of 1-Timnodnoyl-Cholesterol, Cholesterol-Ester (20:5, Delta 5, 8, 11, 14, 17) (MAR09945), EC 3.1.1.13
   H2O + 1-Timnodnoyl-Cholesterol, Cholesterol-Ester (20:5, Delta 5,8,11,14,17) -> cholesterol + EPA + H+  (lysosome)
   Genes: LIPA or CEL
   Evidence: PMID 377822

58. Hydrolysis of Cholesteryl Arachidonate, Cholesterol-Ester (20:4, Delta 5, 8, 11, 14) (MAR09946), EC 3.1.1.13
   H2O + Cholesteryl Arachidonate, Cholesterol-Ester (20:4, Delta 5,8,11,14) -> arachidonate + cholesterol + H+  (lysosome)
   Genes: LIPA or CEL
   Evidence: PMID 377822

59. Hydrolysis of Cholesteryl Docosahexanoate, Cholesterol-Ester (22:6, Delta 4, 7, 10, 13, 16, 19) (MAR09947), EC 3.1.1.13
   H2O + Cholesteryl Docosahexanoate, Cholesterol-Ester (22:6, Delta 4,7,10,13,16,19) -> cholesterol + DHA + H+  (lysosome)
   Genes: LIPA or CEL
   Evidence: PMID 377822

60. Formation of Mevalonate-Lactone (MAR11506)
   (R)-mevalonate + H+ -> H2O + Mevalonate-Lactone  (cytosol)
   Evidence: PMID 11522061

Genes: HMGCS1, MVD, GGPS1, FDPS, CYP27A1, DHCR24, AACS, HMGCL, HMGCLL1, ACAT2, HMGCR, TM7SF2, NSDHL, HSD17B4, MSMO1, DHCR7, EBP, IDI1, IDI2, CYP4F8, LSS, SC5D, CYP7A1, MVK, PMVK, SQLE, FDFT1, CYP51A1, HSD17B7, LIPA, CEL